Purine and Pyrimidine Biosynthesis in Nitrosomonas europaea
Subsystem of iGC535_Phenol (abzuniga22/gem3), a genome-scale metabolic model of Nitrosomonas europaea. It holds 3 reactions and 3 genes.

reaction | equation | compartment | EC | gene rule | PMID
Phosphoribosylaminoimidazole carboxylase (mutase rxn) | 5-amino-1-(5-phospho-D-ribosyl)imidazole-4-carboxylate <=> 5-phosphoribosyl-5-carboxyaminoimidazole | cytosol | 5.4.99.18 | ALW85_RS04540 | -
GMP synthase | ATP + Ammonium + Xanthosine 5'-phosphate => AMP + GMP + 2 H+ + Diphosphate | cytosol | 6.3.5.2 | ALW85_RS00520 | -
Dihydoorotic acid dehydrogenase (quinone8) | (S)-Dihydroorotate + Ubiquinone-8 => Orotate + Ubiquinol-8 | cytosol | - | ALW85_RS11605 | -